Glycolysis/gluconeogenesis in Staphylococcus aureus subsp aureus CIG1114
Subsystem of AGORA2 Staphylococcus aureus subsp aureus CIG1114, a genome-scale metabolic model of Staphylococcus aureus subsp aureus CIG1114, version 2.01. It holds 33 reactions and 32 genes.

1. 6-phospho-beta-glucosidase (6PHBG), EC 3.2.1.86
   H2O + Salicin 6-phosphate => 2-(Hydroxymethyl)phenol + D-Glucose 6-phosphate  (cytosol)
   Genes: DH34_RS07855

2. alpha-D-Glucose 6-phosphate ketol-isomerase (G6PI), EC 5.3.1.9
   D-Glucose 6-phosphate <=> beta-D-glucose 6-phosphate  (cytosol)
   Genes: DH34_RS11175

3. beta-D-Glucose 6-phosphate ketol-isomerase (G6PI3), EC 5.3.1.9
   beta-D-glucose 6-phosphate <=> D-Fructose 6-phosphate  (cytosol)
   Genes: DH34_RS11175

4. Phosphofructokinase (PFK), EC 2.7.1.11
   ATP + D-Fructose 6-phosphate => ADP + D-Fructose 1,6-bisphosphate + H+  (cytosol)
   Genes: 931433.3.2272_22.peg

5. Fructose-Bisphosphate Aldolase (FBA), EC 4.1.2.13
   D-Fructose 1,6-bisphosphate <=> Dihydroxyacetone phosphate + Glyceraldehyde 3-phosphate  (cytosol)
   Genes: 931433.3.2692_5.peg or 931433.3.466_4.peg

6. Triose-Phosphate Isomerase (TPI), EC 5.3.1.1
   Dihydroxyacetone phosphate <=> Glyceraldehyde 3-phosphate  (cytosol)
   Genes: 931433.3.1326_45.peg

7. Glyceraldehyde-3-Phosphate Dehydrogenase (GAPD), EC 1.2.1.12, 1.2.1.59
   Glyceraldehyde 3-phosphate + NAD+ + phosphate <=> 3-Phospho-D-glyceroyl phosphate + H+ + NADH  (cytosol)

8. Acylphosphatase (ACYP), EC 3.6.1.7
   3-Phospho-D-glyceroyl phosphate + H2O => 3-Phospho-D-glycerate + H+ + phosphate  (cytosol)
   Genes: DH34_RS13635

9. Phosphoglycerate Kinase (PGK), EC 2.7.2.3
   3-Phospho-D-glycerate + ATP <=> 3-Phospho-D-glyceroyl phosphate + ADP  (cytosol)
   Genes: 931433.3.1325_30.peg

10. D-Glyceraldehyde-3-phosphate:NADP+ oxidoreductase(phosphorylating) (GAPD_NADP), EC 1.2.1.13, 1.2.1.59
   Glyceraldehyde 3-phosphate + NADP+ + phosphate <=> 3-Phospho-D-glyceroyl phosphate + H+ + NADPH  (cytosol)
   Genes: 931433.3.2497_12.peg

11. Phosphoglycerate Mutase (PGM), EC 5.4.2.1, 5.4.2.11, 5.4.2.12
   D-Glycerate 2-phosphate <=> 3-Phospho-D-glycerate  (cytosol)
   Genes: 931433.3.1327_34.peg or 931433.3.278_33.peg

12. Fructose-Bisphosphatase (FBP), EC 3.1.3.11
   D-Fructose 1,6-bisphosphate + H2O => D-Fructose 6-phosphate + phosphate  (cytosol)
   Genes: 931433.3.377_9.peg

13. Glucose-6-Phosphate Isomerase (PGI), EC 5.3.1.9
   D-Glucose 6-phosphate <=> D-Fructose 6-phosphate  (cytosol)
   Genes: 931433.3.1447_27.peg

14. Phosphoglucomutase (PGMT), EC 5.4.2.2, 5.4.2.5, 5.4.2.8
   D-Glucose 1-phosphate <=> D-Glucose 6-phosphate  (cytosol)

15. Salicin 6 phosphate glucohydrolase (6PHBG2), EC 3.2.1.86
   H2O + Salicin 6-phosphate => 2-(Hydroxymethyl)phenol + beta-D-glucose 6-phosphate  (cytosol)
   Genes: DH34_RS07855

16. Arbutin 6-phosphate glucohydrolase (AB6PGH), EC 3.2.1.86
   Arbutin 6-phosphate + H2O => D-Glucose 6-phosphate + Hydroquinone  (cytosol)
   Genes: DH34_RS07855

17. Arbutin 6-phosphate glucohydrolase (AB6PGH2), EC 3.2.1.86
   Arbutin 6-phosphate + H2O => beta-D-glucose 6-phosphate + Hydroquinone  (cytosol)
   Genes: DH34_RS07855

18. alcohol dehydrogenase (ethanol) (ALCD2x), EC 1.1.1.1, 1.1.1.71
   Ethanol + NAD+ <=> Acetaldehyde + H+ + NADH  (cytosol)
   Genes: DH34_RS09665 or DH34_RS07280

19. Aldehyde Dehydrogenase (Acetaldehyde, NAD) (ALDD2x), EC 1.2.1.3, 1.2.1.5
   Acetaldehyde + H2O + NAD+ => Acetate + 2 H+ + NADH  (cytosol)
   Genes: DH34_RS17805 or DH34_RS16750

20. Acetyl Coenzyme A Synthetase (ACS), EC 6.2.1.1
   Acetate + ATP + CoA => Acetyl-CoA + AMP + Diphosphate  (cytosol)
   Genes: DH34_RS15670

21. pyruvate dehydrogenase (dihydrolipoamide) reversible (PDHbr), EC 2.3.1.12
   S-Acetyldihydrolipoamide + CoA <=> Acetyl-CoA + dihydrolipoamide  (cytosol)
   Genes: DH34_RS11860

22. pyruvate dehydrogenase (dihydrolipoamide dehydrogenase) (PDHc), EC 1.8.1.4
   dihydrolipoamide + NAD+ => H+ + lipoamide + NADH  (cytosol)
   Genes: DH34_RS14585 or DH34_RS11865 or DH34_RS09545

23. Thiamin diphosphate carboxylase (THMPPC)
   Acetaldehyde + Thiamine diphosphate <=> Hydroxy ethyl Thiamin diphosphate  (cytosol)
   Genes: DH34_RS07465

24. aldehyde dehydrogenase D glyceraldehyde NAD (ALDD8x)
   D-Glyceraldehyde + H2O + NAD+ => D-glycerate + 2 H+ + NADH  (cytosol)
   Genes: DH34_RS16750 or DH34_RS17805

25. 6-phospho-beta-glucosidase (BGLA1), EC 3.2.1.86
   6-Phospho-beta-D-glucosyl-(1,4)-D-glucose + H2O => D-Glucose 6-phosphate + D-glucose  (cytosol)
   Genes: DH34_RS07855

26. aldose 1-epimerase (glucose), reversible (GALM1r), EC 5.1.3.3
   beta D-glucose <=> D-glucose  (cytosol)
   Genes: DH34_RS04540

27. Hexokinase (D-Glucose:ATP) (HEX1), EC 2.7.1.1, 2.7.1.2
   ATP + D-glucose => ADP + D-Glucose 6-phosphate + H+  (cytosol)
   Genes: DH34_RS14730

28. Enolase (ENO), EC 4.2.1.11
   D-Glycerate 2-phosphate <=> H2O + Phosphoenolpyruvate  (cytosol)
   Genes: 931433.3.1328_3.peg

29. Pyruvate Kinase (PYK), EC 2.7.1.40
   ADP + H+ + Phosphoenolpyruvate => ATP + Pyruvate  (cytosol)
   Genes: 931433.3.2271_36.peg

30. L-Lactate Dehydrogenase (LDH_L), EC 1.1.1.27
   L-lactate + NAD+ <=> H+ + NADH + Pyruvate  (cytosol)
   Genes: DH34_RS05995 or DH34_RS07715

31. fructose-1-phosphate kinase (FRUK), EC 2.7.1.56
   ATP + D-Fructose 1-phosphate => ADP + D-Fructose 1,6-bisphosphate + H+  (cytosol)
   Genes: DH34_RS10135 and DH34_RS03785

32. ATPD-glucose 6-phosphotransferase (HEXb), EC 2.7.1.1
   ATP + beta D-glucose => ADP + beta-D-glucose 6-phosphate + H+  (cytosol)
   Genes: DH34_RS14730

33. Phosphofructokinase (PFK_2), EC 2.7.1.11
   ATP + D-Tagatose 6-phosphate => ADP + H+ + D-Tagatose 1,6-biphosphate  (cytosol)
   Genes: (DH34_RS10135 and DH34_RS03785) or DH34_RS15475

Genes: DH34_RS07855, DH34_RS15670, DH34_RS13635, DH34_RS09665, DH34_RS07280, DH34_RS17805, DH34_RS16750, 931433.3.1328_3.peg, 931433.3.2692_5.peg, 931433.3.466_4.peg, 931433.3.377_9.peg, DH34_RS10135, DH34_RS03785, DH34_RS11175, DH34_RS04540, 931433.3.2497_12.peg, DH34_RS14730, DH34_RS05995, DH34_RS07715, DH34_RS11860, DH34_RS14585, DH34_RS11865, DH34_RS09545, 931433.3.2272_22.peg, DH34_RS15475, 931433.3.1447_27.peg, 931433.3.1325_30.peg, 931433.3.1327_34.peg, 931433.3.278_33.peg, 931433.3.2271_36.peg, DH34_RS07465, 931433.3.1326_45.peg